Pathway: Microbial metabolism in diverse environments - Alcaligenes parafaecalis HL2
KEGG pathway apar01120
Organism: Alcaligenes parafaecalis HL2 (Prokaryotes > Bacteria > Betaproteobacteria > Burkholderiales)
Derived from the reference map by orthology, which does not show that the pathway is active here.
Only part of this genome's gene assignments is listed here.
Class: Pathway map

## Reactions
  Acetyl-CoA <=> Malonyl-CoA. ATP + Acetyl-CoA + HCO3- <=> ADP + Orthophosphate + Malonyl-CoA (R00742, EC 6.4.1.2). Catalysed by acetyl-CoA carboxylase, biotin carboxylase subunit: accC (AB1Z35_09645); acetyl-CoA carboxylase carboxyl transferase subunit beta: accD (AB1Z35_06860).
  Fumarate <=> (S)-Malate. (S)-Malate <=> Fumarate + H2O (R01082, EC 4.2.1.2). Catalysed by fumarate hydratase, class II: fumC (AB1Z35_03590).
  4-Hydroxy-2-oxopentanoate <=> Pyruvate + Acetaldehyde. Acetaldehyde + Pyruvate <=> 4-Hydroxy-2-oxopentanoate (R00750, EC 4.1.3.39). Catalysed by 4-hydroxy 2-oxovalerate aldolase: dmpG (AB1Z35_07755).
  Succinate <=> Succinyl-CoA. ATP + Succinate + CoA <=> ADP + Orthophosphate + Succinyl-CoA (R00405, EC 6.2.1.5). Catalysed by succinyl-CoA synthetase alpha subunit: sucD (AB1Z35_04795); succinyl-CoA synthetase beta subunit: sucC (AB1Z35_04800).
  Benzoate <=> (1R,6S)-1,6-Dihydroxycyclohexa-2,4-diene-1-carboxylate. Benzoate + NADH + H+ + Oxygen <=> (1R,6S)-1,6-Dihydroxycyclohexa-2,4-diene-1-carboxylate + NAD+ (R05621, EC 1.14.12.10). Catalysed by benzoate/toluate 1,2-dioxygenase subunit beta: benB (AB1Z35_02780).
  Toluate <=> cis-1,2-Dihydroxy-4-methylcyclohexa-3,5-diene-1-carboxylate. Toluate + Oxygen + NADH + H+ <=> cis-1,2-Dihydroxy-4-methylcyclohexa-3,5-diene-1-carboxylate + NAD+ (R05290, EC 1.14.12.-). Catalysed by benzoate/toluate 1,2-dioxygenase subunit beta: benB.
  o-Toluate <=> 1,2-Dihydroxy-6-methylcyclohexa-3,5-dienecarboxylate. o-Toluate + Oxygen + NADH + H+ <=> 1,2-Dihydroxy-6-methylcyclohexa-3,5-dienecarboxylate + NAD+ (R05428, EC 1.14.12.-). Catalysed by benzoate/toluate 1,2-dioxygenase subunit beta: benB.
  m-Methylbenzoate <=> 1,6-Dihydroxy-5-methylcyclohexa-2,4-dienecarboxylate. m-Methylbenzoate + NADH + Oxygen + H+ <=> 1,6-Dihydroxy-5-methylcyclohexa-2,4-dienecarboxylate + NAD+ (R05665, EC 1.14.12.-). Catalysed by benzoate/toluate 1,2-dioxygenase subunit beta: benB.
  Sulfate <=> Adenylyl sulfate. ATP + Sulfate <=> Diphosphate + Adenylyl sulfate (R00529, EC 2.7.7.4). Catalysed by sulfate adenylyltransferase subunit 2: cysD (AB1Z35_08610).
  Acetaldehyde <=> Acetate. Acetaldehyde + NADP+ + H2O <=> Acetate + NADPH + H+ (R00711, EC 1.2.1.-). Catalysed by aldehyde dehydrogenase: AB1Z35_17810.
  Glycolate <=> Glyoxylate. Glycolate + Oxygen <=> Glyoxylate + Hydrogen peroxide (R00475, EC 1.1.3.15). Catalysed by glycolate dehydrogenase FAD-linked subunit: glcD (AB1Z35_00040).
  Glycolate <=> Glyoxylate. Glycolate + Acceptor <=> Glyoxylate + Reduced acceptor (R00476, EC 1.1.99.14). Catalysed by glycolate dehydrogenase FAD-linked subunit: glcD.
  Pyruvate <=> Phosphoenolpyruvate. ATP + Pyruvate <=> ADP + Phosphoenolpyruvate (R00200, EC 2.7.1.40). Catalysed by pyruvate kinase: pyk (AB1Z35_15645).
  Pyruvate <=> Acetyl-CoA. Pyruvate + CoA + NAD+ <=> Acetyl-CoA + CO2 + NADH + H+ (R00209, EC 1.2.1.104). Catalysed by pyruvate dehydrogenase E1 component: aceE (AB1Z35_04040); dihydrolipoyl dehydrogenase: lpdA (AB1Z35_17995).
  2-Oxoglutarate <=> Succinyl-CoA. 2-Oxoglutarate + CoA + NAD+ <=> Succinyl-CoA + CO2 + NADH + H+ (R08549, EC 1.2.1.105). Catalysed by dihydrolipoyl dehydrogenase: lpdA.
  L-Glutamate <=> L-Glutamyl-tRNA(Glu). tRNA(Glu) + L-Glutamate + ATP <=> L-Glutamyl-tRNA(Glu) + Diphosphate + AMP (R05578, EC 6.1.1.17). Catalysed by glutamyl-tRNA synthetase: gltX (AB1Z35_09540).
  L-Glutamyl-tRNA(Glu) <=> (S)-4-Amino-5-oxopentanoate. L-Glutamyl-tRNA(Glu) + NADPH + H+ <=> (S)-4-Amino-5-oxopentanoate + tRNA(Glu) + NADP+ (R04109, EC 1.2.1.70). Catalysed by glutamyl-tRNA reductase: hemA (AB1Z35_10685).
  Isocitrate <=> Glyoxylate. Isocitrate <=> Succinate + Glyoxylate (R00479, EC 4.1.3.1). Catalysed by isocitrate/methylisocitrate lyase: aceA (AB1Z35_05685).
  2-Phospho-D-glycerate <=> 3-Phospho-D-glycerate (R01518, EC 5.4.2.11). Catalysed by 2,3-bisphosphoglycerate-dependent phosphoglycerate mutase: gpmA (AB1Z35_10370).
  Toluate <=> cis-1,2-Dihydroxy-4-methylcyclohexa-3,5-diene-1-carboxylate. Toluate + Oxygen + NADPH + H+ <=> cis-1,2-Dihydroxy-4-methylcyclohexa-3,5-diene-1-carboxylate + NADP+ (R05291, EC 1.14.12.-). Catalysed by benzoate/toluate 1,2-dioxygenase subunit beta: benB.
  4-Maleylacetoacetate <=> 4-Fumarylacetoacetate (R03181, EC 5.2.1.2). Catalysed by maleylacetoacetate isomerase: maiA (AB1Z35_06430).
  Benzoate <=> (1R,6S)-1,6-Dihydroxycyclohexa-2,4-diene-1-carboxylate. Benzoate + NADPH + H+ + Oxygen <=> (1R,6S)-1,6-Dihydroxycyclohexa-2,4-diene-1-carboxylate + NADP+ (R05622, EC 1.14.12.10). Catalysed by benzoate/toluate 1,2-dioxygenase subunit beta: benB.
  2,3,4,5-Tetrahydrodipicolinate <=> (2S,4S)-4-Hydroxy-2,3,4,5-tetrahydrodipicolinate. 2,3,4,5-Tetrahydrodipicolinate + NAD+ + H2O <=> (2S,4S)-4-Hydroxy-2,3,4,5-tetrahydrodipicolinate + NADH + H+ (R04198, EC 1.17.1.8). Catalysed by 4-hydroxy-tetrahydrodipicolinate reductase: dapB (AB1Z35_07490).
  2,3,4,5-Tetrahydrodipicolinate <=> (2S,4S)-4-Hydroxy-2,3,4,5-tetrahydrodipicolinate. 2,3,4,5-Tetrahydrodipicolinate + NADP+ + H2O <=> (2S,4S)-4-Hydroxy-2,3,4,5-tetrahydrodipicolinate + NADPH + H+ (R04199, EC 1.17.1.8). Catalysed by 4-hydroxy-tetrahydrodipicolinate reductase: dapB.
  2,3,4,5-Tetrahydrodipicolinate <=> N-Succinyl-2-L-amino-6-oxoheptanedioate. Succinyl-CoA + 2,3,4,5-Tetrahydrodipicolinate + H2O <=> CoA + N-Succinyl-2-L-amino-6-oxoheptanedioate (R04365, EC 2.3.1.117). Catalysed by 2,3,4,5-tetrahydropyridine-2,6-dicarboxylate N-succinyltransferase: dapD (AB1Z35_01820).
  2-Fluorobenzoate <=> 2-Fluorocyclohexadiene-cis,cis-1,2-diol-1-carboxylate. 2-Fluorobenzoate + NADH + H+ + Oxygen <=> 2-Fluorocyclohexadiene-cis,cis-1,2-diol-1-carboxylate + NAD+ (R08100, EC 1.14.12.10). Catalysed by benzoate/toluate 1,2-dioxygenase subunit beta: benB.
  2-Fluorobenzoate <=> 6-Fluorocyclohexadiene-cis,cis-1,2-diol-1-carboxylate. 2-Fluorobenzoate + NADH + H+ + Oxygen <=> 6-Fluorocyclohexadiene-cis,cis-1,2-diol-1-carboxylate + NAD+ (R08101, EC 1.14.12.10). Catalysed by benzoate/toluate 1,2-dioxygenase subunit beta: benB.
  3-Fluorobenzoate <=> 3-Fluorocyclohexadiene-cis,cis-1,2-diol-1-carboxylate. 3-Fluorobenzoate + NADH + Oxygen + H+ <=> 3-Fluorocyclohexadiene-cis,cis-1,2-diol-1-carboxylate + NAD+ (R08108, EC 1.14.12.10). Catalysed by benzoate/toluate 1,2-dioxygenase subunit beta: benB.
  3-Fluorobenzoate <=> 5-Fluorocyclohexadiene-cis,cis-1,2-diol-1-carboxylate. 3-Fluorobenzoate + NADH + H+ + Oxygen <=> 5-Fluorocyclohexadiene-cis,cis-1,2-diol-1-carboxylate + NAD+ (R08109, EC 1.14.12.10). Catalysed by benzoate/toluate 1,2-dioxygenase subunit beta: benB.
  4-Fluorobenzoate <=> 4-Fluorocyclohexadiene-cis,cis-1,2-diol-1-carboxylate. 4-Fluorobenzoate + NADH + H+ + Oxygen <=> 4-Fluorocyclohexadiene-cis,cis-1,2-diol-1-carboxylate + NAD+ (R08110, EC 1.14.12.10). Catalysed by benzoate/toluate 1,2-dioxygenase subunit beta: benB.

## Other genes on the map
  prpB (AB1Z35_17915): methylisocitrate lyase [K03417; EC 4.1.3.30]
